Organism: Saccharomyces cerevisiae
Category: Metabolite Pathway / Metabolic

## Description
The biosynthesis of cardiolipin (CL) begins in the endoplasmic reticulum. Glycerone phosphate interacts with an NADPH resulting in the release of NADP and glycerol 3-phosphate. Glycerol 3-phosphate reacts with glycerol-3-phosphate O-acyltransferase resulting in the release of 1-acyl-sn-glycerol 3-phosphate (lysophosphatidic acid or LysoPA). The resulting compound reacts with an acyl-CoA via lysophosphatidate acyltransferase, resulting in the release of a phosphatidic acid (PA or 1,2-diacyl-sn-glycerol 3-phosphate). Phosphatidic acid is transported to the mitochondrial outer membrane. Once in, it gets transported into the mitochondrial inner membrane. The phosphatidic acid reacts with cytidine triphosphate through a phosphatidate cytidyltransferase resulting in the release of a CDP-diacylglycerol (CDP-DG). The resulting compound reacts with a glycerol 3-phosphate through a CDP-diacylglycerol-glycerol-3-phosphate 3-phosphatidyltransferase resulting in the release of cytidine monophosphate and phosphatidylglycerophosphate (PGP). PGP reacts with phosphatidylglycerophosphatase GEP4 resulting in the release of phosphatidylglycerol (PG). PG reacts with a CDP-DG through a cardiolipin synthase resulting in the release of CL and cytidine monophosphate. Cardiolipin remodelling begins with the removal of an acyl chain to form 1-monolysocardiolipin (1-MLCL) via the lipase Cld1p. This is followed by the enzyme Taz1p transferring an acyl chain from a phospholipid (e.g. phosphatidylcholine) to reform cardiolipin.

## Proteins
Glycerol-3-phosphate O-acyltransferase 2 (GPT2, P36148); Glycerol-3-phosphate O-acyltransferase 1 (SCT1, P32784); acyl-CoA:lyso-phospholipid acyltransferase (ALE1, Q08548); Probable 1-acyl-sn-glycerol-3-phosphate acyltransferase (SLC1, P33333); Lipase 4 (TGL4, P36165); Lysophosphatidic acid:oleoyl-CoA acyltransferase 1 (LOA1, Q06508); Lipase 5 (TGL5, Q12043); CDP-diacylglycerol--glycerol-3-phosphate 3-phosphatidyltransferase (PGS1, P25578); Phosphatidate cytidylyltransferase, mitochondrial (TAM41, P53230); Phosphatidylglycerophosphatase GEP4, mitochondrial (GEP4, P38812); Protein UPS1, mitochondrial (UPS1, Q05776); Mitochondrial distribution and morphology protein 34 (MDM34, P53083); Phosphatidate cytidylyltransferase (CDS1, P38221); Mitochondrial distribution and morphology protein 35 (MDM35, O60200); Maintenance of mitochondrial morphology protein 1 (MMM1, P41800); Mitochondrial distribution and morphology protein 10 (MDM10, P18409); Mitochondrial distribution and morphology protein 12 (MDM12, Q92328); Cardiolipin synthase (CMP-forming) (CRD1, Q07560); lipase Cldp1 (CENPK1137D_3078, N1P9W4); transacylase Taz1p (CENPK1137D_1833, N1NWI7)

## Metabolites
(2E)-Hexadecenoyl-CoA; 1-MLCL(0:0/16:0/18:0/22:0); 1-palmitoylglycerol 3-phosphate; 2-MLCL(16:0/18:0/22:0/0:0); CDP-DG(10:0/16:0); CDP-DG(18:0/22:0); CL(10:0/16:0/18:0/22:0); Coenzyme A; Cytidine monophosphate; Cytidine triphosphate; Glycerol 3-phosphate; Glycerone phosphate; Hydrogen Ion; NADP; NADPH; PA(10:0/16:0); PG(16:0/16:0); PGP(16:0/16:0); Palmityl-CoA; Phosphate; Pyrophosphate; Water

## Steps
1. Hydrogen Ion + Glycerone phosphate + NADPH => NADP + Glycerol 3-phosphate
2. (2E)-Hexadecenoyl-CoA + Glycerol 3-phosphate => Coenzyme A + 1-palmitoylglycerol 3-phosphate; catalyst: Glycerol-3-phosphate O-acyltransferase (GPT2, SCT1)
3. Palmityl-CoA + 1-palmitoylglycerol 3-phosphate => Coenzyme A + PA(10:0/16:0); catalyst: oleoyl-CoA: lysophosphatidate acyltransferase (LOA1, ALE1, TGL4, SLC1, TGL5)
4. Transport: PA(10:0/16:0) [Mitochondrial Outer Membrane] => PA(10:0/16:0) [Inner Membrane]; transporter: Ups1/Mdm35p heterodimer (UPS1, MDM35)
5. Transport: PA(10:0/16:0) [Endoplasmic Reticulum] => PA(10:0/16:0) [Mitochondrial Outer Membrane]; transporter: ERMES COMPLEX (MMM1, MDM12, MDM10, MDM34)
6. PA(10:0/16:0) + Cytidine triphosphate + Hydrogen Ion => CDP-DG(10:0/16:0) + Pyrophosphate; catalyst: Phosphatidate cytidylyltransferase (CDS1, TAM41); EC 2.7.7.41
7. CDP-DG(10:0/16:0) + Glycerol 3-phosphate => Cytidine monophosphate + PGP(16:0/16:0) + Hydrogen Ion; catalyst: CDP-diacylglycerol--glycerol-3-phosphate 3-phosphatidyltransferase (PGS1); EC 2.7.8.5
8. Water + PGP(16:0/16:0) => PG(16:0/16:0) + Phosphate; catalyst: Phosphatidylglycerophosphatase GEP4, mitochondrial (GEP4); EC 3.1.3.27
9. PG(16:0/16:0) + CDP-DG(18:0/22:0) => Cytidine monophosphate + Hydrogen Ion + CL(10:0/16:0/18:0/22:0); catalyst: Cardiolipin synthase (CMP-forming) (CRD1); EC 2.7.8.41
10. CL(10:0/16:0/18:0/22:0) => CL(10:0/16:0/18:0/22:0) (the change is not specified)
11. CL(10:0/16:0/18:0/22:0) => 1-MLCL(0:0/16:0/18:0/22:0); catalyst: lipase Cldp1 (CENPK1137D_3078)
12. 1-MLCL(0:0/16:0/18:0/22:0) => 2-MLCL(16:0/18:0/22:0/0:0)
13. 2-MLCL(16:0/18:0/22:0/0:0) => 2-MLCL(16:0/18:0/22:0/0:0) (the change is not specified)
14. 2-MLCL(16:0/18:0/22:0/0:0) => CL(10:0/16:0/18:0/22:0); catalyst: transacylase Taz1p (CENPK1137D_1833)

## References
PMID 8196651, PMID 7961476, PMID 15210723, PMID 7476212, PMID 8789261, PMID 9169874, PMID 11544256, PMID 8196765, PMID 24374639, PMID 7608137, PMID 1332308, PMID 8972579, PMID 8203164

Pathway: Cardiolipin Biosynthesis CL(10:0/16:0/18:0/22:0) (SMP0004429, PW005227)